One subsystem of Path2Models BMID000000141259, a genome-scale metabolic model of Alicycliphilus denitrificans (strain DSM 14773 / CIP 107495 / K601): 33 reactions and 92 genes.
The model assigns no subsystems; reactions are grouped by the KEGG pathway of their KEGG reaction, so a group may be only a fragment of its pathway. Arrows are two-way because the pipeline did not curate directions.

1. Butanoyl-CoA:oxygen 2-oxidoreductase, EC 1.3.3.6, 1.3.8.1, 1.3.8.7, 1.3.99.-, 1.3.99.2, 1.3.99.3
   H(+) + crotonoyl-CoA(4-) + FADH2 ⇌ H(+) + butanoyl-CoA + FAD  (intracellular)
   Genes: Alide2_3241 or Alide2_4334 or Alide2_0110 or Alide2_0129 or Alide2_0151 or Alide2_0177 or Alide2_0312 or Alide2_1465 or Alide2_1517 or Alide2_1546 or Alide2_1669 or Alide2_1833 or Alide2_3116 or Alide2_4053

2. butanoyl-CoA:acetyl-CoA C-butanoyltransferase, EC 2.3.1.155, 2.3.1.16, 2.3.1.9
   CoA + 3-oxohexanoyl-CoA ⇌ acetyl-CoA(4-) + butanoyl-CoA  (intracellular)
   Genes: Alide2_0131 or Alide2_0157 or Alide2_1166 or Alide2_1511 or Alide2_1672 or Alide2_1838 or Alide2_2374 or Alide2_2456 or Alide2_2952 or Alide2_3219 or Alide2_3245 or Alide2_4115 or Alide2_4176 or Alide2_4259 or Alide2_4336 or Alide2_0638

3. Hexanoyl-CoA:acetyl-CoA C-acyltransferase, EC 2.3.1.155, 2.3.1.16, 2.3.1.9
   CoA + 3-oxooctanoyl-CoA ⇌ acetyl-CoA(4-) + hexanoyl-CoA  (intracellular)
   Genes: Alide2_0638

4. Octanoyl-CoA:acetyl-CoA C-acyltransferase, EC 2.3.1.155, 2.3.1.16, 2.3.1.9
   CoA + 3-oxodecanoyl-CoA ⇌ acetyl-CoA(4-) + octanoyl-CoA(4-)  (intracellular)
   Genes: Alide2_0638

5. Decanoyl-CoA:acetyl-CoA C-acyltransferase, EC 2.3.1.155, 2.3.1.16, 2.3.1.9
   CoA + 3-oxolauroyl-CoA ⇌ acetyl-CoA(4-) + decanoyl-CoA  (intracellular)
   Genes: Alide2_0638

6. Lauroyl-CoA:acetyl-CoA C-acyltransferase, EC 2.3.1.155, 2.3.1.16, 2.3.1.9
   CoA + 3-oxotetradecanoyl-CoA ⇌ acetyl-CoA(4-) + lauroyl-CoA(4-)  (intracellular)
   Genes: Alide2_0638

7. myristoyl-CoA:acetylCoA C-myristoyltransferase, EC 2.3.1.155, 2.3.1.16, 2.3.1.9
   CoA + 3-oxopalmitoyl-CoA(4-) ⇌ acetyl-CoA(4-) + myristoyl-CoA(4-)  (intracellular)
   Genes: Alide2_0638

8. Acetyl-CoA:acetyl-CoA C-acetyltransferase, EC 2.3.1.16, 2.3.1.9
   CoA + acetoacetyl-CoA(4-) ⇌ 2 acetyl-CoA(4-)  (intracellular)
   Genes: Alide2_0131 or Alide2_0157 or Alide2_1166 or Alide2_1511 or Alide2_1672 or Alide2_1838 or Alide2_2374 or Alide2_2456 or Alide2_2952 or Alide2_3219 or Alide2_3245 or Alide2_4115 or Alide2_4176 or Alide2_4259 or Alide2_4336

9. Tetradecanoyl-CoA:(acceptor) 2,3-oxidoreductase, EC 1.3.3.6, 1.3.8.7, 1.3.8.8, 1.3.8.9, 1.3.99.-, 1.3.99.13, 1.3.99.3
   H(+) + myristoyl-CoA(4-) + FAD ⇌ H(+) + FADH2 + trans-tetradec-2-enoyl-CoA  (intracellular)
   Genes: Alide2_0110 or Alide2_0129 or Alide2_0151 or Alide2_0177 or Alide2_0312 or Alide2_1465 or Alide2_1517 or Alide2_1546 or Alide2_1669 or Alide2_1833 or Alide2_3116 or Alide2_4053

10. (S)-3-Hydroxytetradecanoyl-CoA hydro-lyase, EC 4.2.1.17, 4.2.1.74
   H2O + trans-tetradec-2-enoyl-CoA ⇌ (S)-3-hydroxytetradecanoyl-CoA  (intracellular)
   Genes: Alide2_0032 or Alide2_1536 or Alide2_1673

11. (S)-3-Hydroxytetradecanoyl-CoA:NAD+ oxidoreductase, EC 1.1.1.211, 1.1.1.35
   H(+) + NADH(2-) + 3-oxotetradecanoyl-CoA ⇌ (S)-3-hydroxytetradecanoyl-CoA + NAD(+)  (intracellular)
   Genes: Alide2_0637 or Alide2_1157 or Alide2_3246 or Alide2_4116

12. (S)-3-Hydroxybutanoyl-CoA:NAD+ oxidoreductase, EC 1.1.1.157, 1.1.1.211, 1.1.1.35
   H(+) + NADH(2-) + acetoacetyl-CoA(4-) ⇌ (S)-3-hydroxybutanoyl-CoA(4-) + NAD(+)  (intracellular)
   Genes: Alide2_0637 or Alide2_1157 or Alide2_3246 or Alide2_4116 or Alide2_0525 or Alide2_3112

13. (S)-3-Hydroxybutanoyl-CoA hydro-lyase, EC 4.2.1.-, 4.2.1.116, 4.2.1.17, 4.2.1.55
   H2O + crotonoyl-CoA(4-) ⇌ (S)-3-hydroxybutanoyl-CoA(4-)  (intracellular)
   Genes: Alide2_0032 or Alide2_1536 or Alide2_1673 or Alide2_2515 or MetaCyc_GHU6_11_MONOMER or MetaCyc_GHU6_32_MONOMER or MetaCyc_GHU6_85_MONOMER or MetaCyc_GHU6_155_MONOMER or MetaCyc_GHU6_180_MONOMER or MetaCyc_GHU6_645_MONOMER or MetaCyc_GHU6_1124_MONOMER or MetaCyc_GHU6_1162_MONOMER or MetaCyc_GHU6_1169_MONOMER or MetaCyc_GHU6_1174_MONOMER or MetaCyc_GHU6_1491_MONOMER or MetaCyc_GHU6_1516_MONOMER or MetaCyc_GHU6_1556_MONOMER or MetaCyc_GHU6_1647_MONOMER or MetaCyc_GHU6_1654_MONOMER or MetaCyc_GHU6_1695_MONOMER or MetaCyc_GHU6_1865_MONOMER or MetaCyc_GHU6_1877_MONOMER or MetaCyc_GHU6_1890_MONOMER or MetaCyc_GHU6_1891_MONOMER or MetaCyc_GHU6_2546_MONOMER or MetaCyc_GHU6_2587_MONOMER or MetaCyc_GHU6_3148_MONOMER or MetaCyc_GHU6_3675_MONOMER or MetaCyc_GHU6_3965_MONOMER or MetaCyc_GHU6_4164_MONOMER or MetaCyc_GHU6_4197_MONOMER or MetaCyc_GHU6_4317_MONOMER or MetaCyc_GHU6_4564_MONOMER

14. (S)-3-Hydroxybutanoyl-CoA 3-epimerase, EC 5.1.2.3
   (R)-3-hydroxybutanoyl-CoA(4-) ⇌ (S)-3-hydroxybutanoyl-CoA(4-)  (intracellular)
   Genes: MetaCyc_GHU6_1168_MONOMER or MetaCyc_GHU6_3283_MONOMER or MetaCyc_GHU6_4168_MONOMER or MetaCyc_GHU6_4392_MONOMER

15. (S)-hydroxyhexanoyl-CoA:NAD+ oxidoreductase, EC 1.1.1.211, 1.1.1.35
   H(+) + NADH(2-) + 3-oxohexanoyl-CoA ⇌ (S)-3-hydroxyhexanoyl-CoA + NAD(+)  (intracellular)
   Genes: Alide2_0637 or Alide2_1157 or Alide2_3246 or Alide2_4116

16. (S)-Hydroxyhexanoyl-CoA hydro-lyase, EC 4.2.1.-, 4.2.1.17, 4.2.1.74
   H2O + trans-hex-2-enoyl-CoA ⇌ (S)-3-hydroxyhexanoyl-CoA  (intracellular)
   Genes: Alide2_0032 or Alide2_1536 or Alide2_1673

17. (S)-hydroxyoctanoyl-CoA:NAD+ oxidoreductase, EC 1.1.1.211, 1.1.1.35
   H(+) + NADH(2-) + 3-oxooctanoyl-CoA ⇌ (S)-3-hydroxyoctanoyl-CoA + NAD(+)  (intracellular)
   Genes: Alide2_0637 or Alide2_1157 or Alide2_3246 or Alide2_4116

18. (S)-Hydroxyoctanoyl-CoA hydro-lyase, EC 4.2.1.17, 4.2.1.74
   H2O + trans-oct-2-enoyl-CoA ⇌ (S)-3-hydroxyoctanoyl-CoA  (intracellular)
   Genes: Alide2_0032 or Alide2_1536 or Alide2_1673

19. (S)-hydroxydecanoyl-CoA:NAD+ oxidoreductase, EC 1.1.1.211, 1.1.1.35
   H(+) + NADH(2-) + 3-oxodecanoyl-CoA ⇌ (S)-3-hydroxydecanoyl-CoA + NAD(+)  (intracellular)
   Genes: Alide2_0637 or Alide2_1157 or Alide2_3246 or Alide2_4116

20. (S)-Hydroxydecanoyl-CoA hydro-lyase, EC 4.2.1.17, 4.2.1.74
   H2O + trans-dec-2-enoyl-CoA ⇌ (S)-3-hydroxydecanoyl-CoA  (intracellular)
   Genes: Alide2_0032 or Alide2_1536 or Alide2_1673 or MetaCyc_GHU6_11_MONOMER or MetaCyc_GHU6_32_MONOMER or MetaCyc_GHU6_85_MONOMER or MetaCyc_GHU6_155_MONOMER or MetaCyc_GHU6_180_MONOMER or MetaCyc_GHU6_645_MONOMER or MetaCyc_GHU6_1124_MONOMER or MetaCyc_GHU6_1162_MONOMER or MetaCyc_GHU6_1169_MONOMER or MetaCyc_GHU6_1174_MONOMER or MetaCyc_GHU6_1491_MONOMER or MetaCyc_GHU6_1516_MONOMER or MetaCyc_GHU6_1556_MONOMER or MetaCyc_GHU6_1647_MONOMER or MetaCyc_GHU6_1654_MONOMER or MetaCyc_GHU6_1695_MONOMER or MetaCyc_GHU6_1865_MONOMER or MetaCyc_GHU6_1877_MONOMER or MetaCyc_GHU6_1890_MONOMER or MetaCyc_GHU6_1891_MONOMER or MetaCyc_GHU6_2546_MONOMER or MetaCyc_GHU6_2587_MONOMER or MetaCyc_GHU6_3148_MONOMER or MetaCyc_GHU6_3675_MONOMER or MetaCyc_GHU6_3965_MONOMER or MetaCyc_GHU6_4164_MONOMER or MetaCyc_GHU6_4197_MONOMER or MetaCyc_GHU6_4317_MONOMER or MetaCyc_GHU6_4564_MONOMER

21. (S)-3-hydroxydodecanoyl-CoA:NAD+ oxidoreductase, EC 1.1.1.211, 1.1.1.35
   H(+) + NADH(2-) + 3-oxolauroyl-CoA ⇌ (S)-3-hydroxylauroyl-CoA + NAD(+)  (intracellular)
   Genes: Alide2_0637 or Alide2_1157 or Alide2_3246 or Alide2_4116

22. (S)-3-Hydroxydodecanoyl-CoA hydro-lyase, EC 4.2.1.17, 4.2.1.74
   H2O + trans-dodec-2-enoyl-CoA(4-) ⇌ (S)-3-hydroxylauroyl-CoA  (intracellular)
   Genes: Alide2_0032 or Alide2_1536 or Alide2_1673

23. primary_alcohol:NAD+ oxidoreductase, EC 1.1.1.1, 1.1.1.71
   H(+) + NADH(2-) + aldehyde ⇌ NAD(+) + a primary alcohol  (intracellular)
   Genes: Alide2_0971 or Alide2_2545 or Alide2_4294 or MetaCyc_GHU6_4351_MONOMER

24. Aldehyde:NAD+ oxidoreductase, EC 1.2.1.3, 1.2.1.5
   H2O + aldehyde + NAD(+) ⇌ 2 H(+) + NADH(2-) + fatty acid anion  (intracellular)
   Genes: Alide2_1328 or Alide2_1534 or Alide2_2890 or Alide2_3146 or Alide2_4466 or MetaCyc_GHU6_1550_MONOMER or MetaCyc_GHU6_2922_MONOMER or MetaCyc_GHU6_3181_MONOMER or MetaCyc_GHU6_3824_MONOMER or MetaCyc_GHU6_4528_MONOMER

25. (S)-3-Hydroxyhexadecanoyl-CoA:NAD+ oxidoreductase, EC 1.1.1.211, 1.1.1.35
   H(+) + NADH(2-) + 3-oxopalmitoyl-CoA(4-) ⇌ NAD(+) + (S)-3-hydroxypalmitoyl-CoA  (intracellular)
   Genes: Alide2_0637 or Alide2_1157 or Alide2_3246 or Alide2_4116

26. (S)-3-Hydroxyhexadecanoyl-CoA hydro-lyase, EC 4.2.1.17, 4.2.1.74
   H2O + (E)-hexadec-2-enoyl-CoA ⇌ (S)-3-hydroxypalmitoyl-CoA  (intracellular)
   Genes: Alide2_0032 or Alide2_1536 or Alide2_1673

27. Lauroyl-CoA:(acceptor) 2,3-oxidoreductase, EC 1.3.3.6, 1.3.8.7, 1.3.8.8, 1.3.99.-, 1.3.99.13, 1.3.99.3
   H(+) + lauroyl-CoA(4-) + FAD ⇌ H(+) + FADH2 + trans-dodec-2-enoyl-CoA(4-)  (intracellular)
   Genes: Alide2_0110 or Alide2_0129 or Alide2_0151 or Alide2_0177 or Alide2_0312 or Alide2_1465 or Alide2_1517 or Alide2_1546 or Alide2_1669 or Alide2_1833 or Alide2_3116 or Alide2_4053

28. Decanoyl-CoA:(acceptor) 2,3-oxidoreductase, EC 1.3.3.6, 1.3.8.7, 1.3.8.8, 1.3.99.-, 1.3.99.13, 1.3.99.3
   H(+) + FADH2 + trans-dec-2-enoyl-CoA ⇌ H(+) + decanoyl-CoA + FAD  (intracellular)
   Genes: Alide2_0110 or Alide2_0129 or Alide2_0151 or Alide2_0177 or Alide2_0312 or Alide2_1465 or Alide2_1517 or Alide2_1546 or Alide2_1669 or Alide2_1833 or Alide2_3116 or Alide2_4053

29. Octanoyl-CoA:oxygen 2-oxidoreductase, EC 1.3.3.6, 1.3.8.7, 1.3.8.8, 1.3.99.-, 1.3.99.13, 1.3.99.3
   H(+) + octanoyl-CoA(4-) + FAD ⇌ H(+) + FADH2 + trans-oct-2-enoyl-CoA  (intracellular)
   Genes: Alide2_0110 or Alide2_0129 or Alide2_0151 or Alide2_0177 or Alide2_0312 or Alide2_1465 or Alide2_1517 or Alide2_1546 or Alide2_1669 or Alide2_1833 or Alide2_3116 or Alide2_4053

30. Hexanoyl-CoA:(acceptor) 2,3-oxidoreductase, EC 1.3.3.6, 1.3.8.1, 1.3.8.7, 1.3.8.8, 1.3.99.-, 1.3.99.13, 1.3.99.2, 1.3.99.3
   H(+) + FADH2 + trans-hex-2-enoyl-CoA ⇌ H(+) + hexanoyl-CoA + FAD  (intracellular)
   Genes: Alide2_3241 or Alide2_4334 or Alide2_0110 or Alide2_0129 or Alide2_0151 or Alide2_0177 or Alide2_0312 or Alide2_1465 or Alide2_1517 or Alide2_1546 or Alide2_1669 or Alide2_1833 or Alide2_3116 or Alide2_4053

31. Glutaryl-CoA:(acceptor) 2,3-oxidoreductase (decarboxylating), EC 1.3.8.6, 1.3.99.7
   H(+) + CO(2) + crotonoyl-CoA(4-) + FADH2 ⇌ 2 H(+) + glutaryl-CoA(5-) + FAD  (intracellular)
   Genes: Alide2_3496

32. Palmitoyl-CoA:oxygen 2-oxidoreductase, EC 1.3.3.6, 1.3.8.7, 1.3.8.8, 1.3.8.9, 1.3.99.-, 1.3.99.13, 1.3.99.3
   H(+) + palmitoyl-CoA + FAD ⇌ H(+) + FADH2 + (E)-hexadec-2-enoyl-CoA  (intracellular)
   Genes: Alide2_0110 or Alide2_0129 or Alide2_0151 or Alide2_0177 or Alide2_0312 or Alide2_1465 or Alide2_1517 or Alide2_1546 or Alide2_1669 or Alide2_1833 or Alide2_3116 or Alide2_4053

33. Palmitate:CoA ligase (AMP-forming), EC 6.2.1.12, 6.2.1.3
   diphosphate(3-) + AMP + palmitoyl-CoA ⇌ palmitate + CoA + ATP  (intracellular)
   Genes: Alide2_0503 or Alide2_2475 or Alide2_4261 or Alide2_4495

Subsystem: Fatty acid degradation